# Metabolic pathways - Serratia sp. AS12 (part 9 of 11)
KEGG pathway srs01100
Organism: Serratia sp. AS12 (Prokaryotes > Bacteria > Enterobacteria > Serratia)
The steps and any description are KEGG's general ones. This genome's genes are matched to them by orthology.

Further reactions:
* dCTP <=> dUTP. dCTP + H2O <=> dUTP + Ammonia (R02325, EC 3.5.4.13). Catalysed by dCTP deaminase: SerAS12_1546.
* dUDP <=> dUMP. ATP + dUMP <=> ADP + dUDP (R02098, EC 2.7.4.9). Catalysed by dTMP kinase: SerAS12_1857.
* dUTP <=> UTP. UTP + Formate <=> dUTP + CO2 + H2O (R11635, EC 1.1.98.6). Catalysed by ribonucleoside-triphosphate reductase (formate): SerAS12_0470.
* CTP <=> dCTP. CTP + Formate <=> dCTP + CO2 + H2O (R11636, EC 1.1.98.6). Catalysed by ribonucleoside-triphosphate reductase (formate): SerAS12_0470.
* L-Serine <=> D-Serine (R00589, EC 5.1.1.10). Catalysed by amino-acid racemase: SerAS12_3603.
* D-Serine <=> Pyruvate. D-Serine <=> Pyruvate + Ammonia (R00221, EC 4.3.1.18). Catalysed by D-serine dehydratase: SerAS12_2500.
* L-Serine <=> Dehydroalanine. L-Serine <=> Dehydroalanine + H2O (R00590, EC 4.3.1.17). Catalysed by L-serine dehydratase: SerAS12_1602, SerAS12_2907.
* L-Serine <=> L-Cysteine. L-Serine + Hydrogen sulfide <=> L-Cysteine + H2O (R00891, EC 4.2.1.22). Catalysed by cystathionine beta-synthase: SerAS12_1600.
* L-Serine <=> 5,10-Methylenetetrahydromethanopterin. L-Serine + 5,6,7,8-Tetrahydromethanopterin <=> 5,10-Methylenetetrahydromethanopterin + Glycine + H2O (R09099, EC 2.1.2.1). Catalysed by glycine hydroxymethyltransferase: SerAS12_3840.
* Chitin <=> N-Acetyl-D-glucosamine. Chitin + H2O <=> N-Acetyl-D-glucosamine + Chitin (R01206, EC 3.2.1.14). Catalysed by chitinase: SerAS12_0099, SerAS12_1195, SerAS12_2253, SerAS12_2757, SerAS12_3668.
* Chitin <=> Chitobiose. Chitin + H2O <=> Chitobiose + Chitin (R02334, EC 3.2.1.14). Catalysed by chitinase: SerAS12_0099, SerAS12_1195, SerAS12_2253, SerAS12_2757, SerAS12_3668.
* Chitobiose <=> N-Acetyl-D-glucosamine. Chitobiose + H2O <=> 2 N-Acetyl-D-glucosamine (R00022, EC 3.2.1.52). Catalysed by beta-N-acetylhexosaminidase: SerAS12_1872; hexosaminidase: SerAS12_0479, SerAS12_1204.
* Uroporphyrinogen I <=> Coproporphyrinogen I. Uroporphyrinogen I <=> Coproporphyrinogen I + 4 CO2 (R04972, EC 4.1.1.37). Catalysed by uroporphyrinogen decarboxylase: SerAS12_0249.
* Heme <=> Heme O. Heme + H2O + trans,trans-Farnesyl diphosphate <=> Heme O + Diphosphate (R07411, EC 2.5.1.141). Catalysed by heme o synthase: SerAS12_0999.
* Hydroxyproline <=> L-1-Pyrroline-3-hydroxy-5-carboxylate. Hydroxyproline + NAD+ <=> L-1-Pyrroline-3-hydroxy-5-carboxylate + NADH + H+ (R03291, EC 1.5.1.2). Catalysed by pyrroline-5-carboxylate reductase: SerAS12_3340, SerAS12_4235.
* Hydroxyproline <=> L-1-Pyrroline-3-hydroxy-5-carboxylate. Hydroxyproline + NADP+ <=> L-1-Pyrroline-3-hydroxy-5-carboxylate + NADPH + H+ (R03293, EC 1.5.1.2). Catalysed by pyrroline-5-carboxylate reductase: SerAS12_3340, SerAS12_4235.
* alpha-D-Ribose 1-phosphate <=> D-Ribose 5-phosphate (R01057, EC 5.4.2.2, 5.4.2.7). Catalysed by phosphoglucomutase: SerAS12_1214; phosphopentomutase: SerAS12_0603.
* UMP <=> UTP. UTP + H2O <=> UMP + Diphosphate (R00662, EC 3.6.1.9, 3.6.1.-). Catalysed by nucleoside triphosphate diphosphatase: SerAS12_0728; nucleoside triphosphate pyrophosphatase: SerAS12_4513; UTP pyrophosphatase: SerAS12_4420.
* UMP <=> Uridine. UMP + H2O <=> Uridine + Orthophosphate (R00963, EC 3.1.3.5). Catalysed by 5'-nucleotidase: SerAS12_1196; 5'/3'-nucleotidase: SerAS12_0753; 5'-nucleotidase / UDP-sugar diphosphatase: SerAS12_1075.
* UMP <=> Uracil. UMP + Diphosphate <=> Uracil + 5-Phospho-alpha-D-ribose 1-diphosphate (R00966, EC 2.4.2.9). Catalysed by uracil phosphoribosyltransferase: SerAS12_3731.
* UMP <=> Uridine. UTP + Uridine <=> UDP + UMP (R00967). Catalysed by uridine kinase: SerAS12_1545.
* UMP <=> Uridine. GTP + Uridine <=> GDP + UMP (R00968, EC 2.7.1.48). Catalysed by uridine kinase: SerAS12_1545.
* UMP <=> Uridine. ITP + Uridine <=> IDP + UMP (R00970). Catalysed by uridine kinase: SerAS12_1545.
* UMP <=> Uridine. dGTP + Uridine <=> dGDP + UMP (R01880). Catalysed by uridine kinase: SerAS12_1545.
* UMP <=> Uridine. dTTP + Uridine <=> dTDP + UMP (R02097). Catalysed by uridine kinase: SerAS12_1545.
* UMP <=> Uridine. dCTP + Uridine <=> dCDP + UMP (R02327). Catalysed by uridine kinase: SerAS12_1545.
* UMP <=> Uridine. dUTP + Uridine <=> dUDP + UMP (R02332). Catalysed by uridine kinase: SerAS12_1545.
* UMP <=> Uracil. UMP + H2O <=> Uracil + D-Ribose 5-phosphate (R12955, EC 3.2.2.10). Catalysed by pyrimidine/purine-5'-nucleotide nucleosidase: SerAS12_3991.
* Riboflavin <=> FMN. FMN + H2O <=> Riboflavin + Orthophosphate (R00548, EC 3.1.3.102, 3.1.3.2). Catalysed by acid phosphatase (class A): SerAS12_3193; FMN hydrolase / 5-amino-6-(5-phospho-D-ribitylamino)uracil phosphatase: SerAS12_0146.
* Thiamin diphosphate <=> Thiamin monophosphate. Thiamin diphosphate + H2O <=> Thiamin monophosphate + Orthophosphate (R00615, EC 3.6.1.-). Catalysed by ribosome biogenesis GTPase / thiamine phosphate phosphatase: SerAS12_0362.
* Thiamin diphosphate <=> Thiamin triphosphate. Thiamin diphosphate + ADP <=> Thiamin triphosphate + AMP (R11319, EC 2.7.4.3). Catalysed by adenylate kinase: SerAS12_1067.
* 1-Phosphatidyl-D-myo-inositol <=> Inositol 1-phosphate. 1-Phosphatidyl-D-myo-inositol + H2O <=> Inositol 1-phosphate + 1,2-Diacyl-sn-glycerol (R03332, EC 3.1.4.3). Catalysed by phospholipase C: SerAS12_4332.
* Inositol 1-phosphate <=> myo-Inositol. Inositol 1-phosphate + H2O <=> myo-Inositol + Orthophosphate (R01185, EC 3.1.3.25). Catalysed by myo-inositol-1(or 4)-monophosphatase: SerAS12_3205, SerAS12_3835.
* myo-Inositol <=> 2,4,6/3,5-Pentahydroxycyclohexanone. myo-Inositol + NAD+ <=> 2,4,6/3,5-Pentahydroxycyclohexanone + NADH + H+ (R01183, EC 1.1.1.18). Catalysed by myo-inositol 2-dehydrogenase / D-chiro-inositol 1-dehydrogenase: SerAS12_2366, SerAS12_4751.
* 2,4,6/3,5-Pentahydroxycyclohexanone <=> 3D-3,5/4-Trihydroxycyclohexane-1,2-dione. 2,4,6/3,5-Pentahydroxycyclohexanone <=> 3D-3,5/4-Trihydroxycyclohexane-1,2-dione + H2O (R02782, EC 4.2.1.44). Catalysed by inosose dehydratase: SerAS12_1991, SerAS12_4749.
* 3D-3,5/4-Trihydroxycyclohexane-1,2-dione <=> 5-Deoxy-D-glucuronate. 3D-3,5/4-Trihydroxycyclohexane-1,2-dione + H2O <=> 5-Deoxy-D-glucuronate (R08603, EC 3.7.1.22). Catalysed by 3D-(3,5/4)-trihydroxycyclohexane-1,2-dione acylhydrolase (decyclizing): SerAS12_4752.
* 5-Deoxy-D-glucuronate <=> 2-Deoxy-5-keto-D-gluconic acid (R08503, EC 5.3.1.30). Catalysed by 5-deoxy-glucuronate isomerase: SerAS12_4757.
* Menaquinone <=> Menaquinol. Menaquinone + H+ + NADH <=> Menaquinol + NAD+ (R02964, EC 1.6.5.2). Catalysed by NAD(P)H dehydrogenase (quinone): SerAS12_2441; NAD(P)H dehydrogenase (quinone): SerAS12_1148, SerAS12_1757; NAD(P)H dehydrogenase (quinone): SerAS12_2426.
* 4-Hydroxybenzoate <=> 3,4-Dihydroxybenzoate. 4-Hydroxybenzoate + Oxygen + NADPH + H+ <=> 3,4-Dihydroxybenzoate + NADP+ + H2O (R01298, EC 1.14.13.2). Catalysed by p-hydroxybenzoate 3-monooxygenase: SerAS12_2490.
* 2-Polyprenyl-6-methoxyphenol <=> 2-Polyprenyl-6-methoxy-1,4-benzoquinone. 2-Polyprenyl-6-methoxyphenol + Oxygen <=> 2-Polyprenyl-6-methoxy-1,4-benzoquinone + H2O (R08773, EC 1.14.13.-). Catalysed by 2-octaprenyl-6-methoxyphenol hydroxylase: SerAS12_4126.
* 2-Polyprenyl-6-methoxy-1,4-benzoquinone <=> 2-Polyprenyl-3-methyl-6-methoxy-1,4-benzoquinone. 2-Polyprenyl-6-methoxy-1,4-benzoquinone + S-Adenosyl-L-methionine <=> 2-Polyprenyl-3-methyl-6-methoxy-1,4-benzoquinone + S-Adenosyl-L-homocysteine (R08774). Catalysed by demethylmenaquinone methyltransferase / 2-methoxy-6-polyprenyl-1,4-benzoquinol methylase: SerAS12_0204.
* 2-Polyprenyl-3-methyl-6-methoxy-1,4-benzoquinone <=> 2-Polyprenyl-3-methyl-5-hydroxy-6-methoxy-1,4-benzoquinone. 2-Polyprenyl-3-methyl-6-methoxy-1,4-benzoquinone + Reduced acceptor + Oxygen <=> 2-Polyprenyl-3-methyl-5-hydroxy-6-methoxy-1,4-benzoquinone + Acceptor + H2O (R08775, EC 1.14.13.-). Catalysed by 3-demethoxyubiquinol 3-hydroxylase: SerAS12_1193.
* Links Ubiquinol and Ubiquinone. 2 Ubiquinol + Oxygen + 4 H+ <=> 2 Ubiquinone + 2 H2O + 4 H+ (R11325, EC 7.1.1.7). Catalysed by cytochrome bd ubiquinol oxidase subunit I: SerAS12_1244, SerAS12_2950, SerAS12_3713; cytochrome bd ubiquinol oxidase subunit II: SerAS12_1245, SerAS12_2951, SerAS12_3712.
* Links Ubiquinol and Ubiquinone. 2 Ubiquinol + Oxygen + 8 H+ <=> 2 Ubiquinone + 2 H2O + 8 H+ (R11335, EC 7.1.1.3). Catalysed by cytochrome o ubiquinol oxidase subunit II: SerAS12_1003; cytochrome o ubiquinol oxidase subunit I: SerAS12_1002.
* L-Homocysteine <=> L-Methionine. S-Methyl-L-methionine + L-Homocysteine <=> 2 L-Methionine (R11063, EC 2.1.1.10). Catalysed by homocysteine S-methyltransferase: SerAS12_3663.
* meso-2,6-Diaminoheptanedioate <=> UDP-N-acetylmuramoyl-L-alanyl-gamma-D-glutamyl-meso-2,6-diaminopimelate. ATP + UDP-N-acetylmuramoyl-L-alanyl-D-glutamate + meso-2,6-Diaminoheptanedioate <=> ADP + Orthophosphate + UDP-N-acetylmuramoyl-L-alanyl-gamma-D-glutamyl-meso-2,6-diaminopimelate (R02788, EC 6.3.2.13). Catalysed by UDP-N-acetylmuramoyl-L-alanyl-D-glutamate--2,6-diaminopimelate ligase: SerAS12_0690.
* UDP-N-acetylmuramoyl-L-alanyl-gamma-D-glutamyl-meso-2,6-diaminopimelate <=> UDP-N-acetylmuramoyl-L-alanyl-D-glutamyl-6-carboxy-L-lysyl-D-alanyl-D-alanine. ATP + UDP-N-acetylmuramoyl-L-alanyl-gamma-D-glutamyl-meso-2,6-diaminopimelate + D-Alanyl-D-alanine <=> ADP + Orthophosphate + UDP-N-acetylmuramoyl-L-alanyl-D-glutamyl-6-carboxy-L-lysyl-D-alanyl-D-alanine (R04617, EC 6.3.2.10). Catalysed by UDP-N-acetylmuramoyl-tripeptide--D-alanyl-D-alanine ligase: SerAS12_0691.
* UDP-N-acetylmuramoyl-L-alanyl-D-glutamyl-6-carboxy-L-lysyl-D-alanyl-D-alanine <=> Undecaprenyl-diphospho-N-acetylmuramoyl-L-alanyl-D-glutamyl-meso-2,6-diaminopimeloyl-D-alanyl-D-alanine. UDP-N-acetylmuramoyl-L-alanyl-D-glutamyl-6-carboxy-L-lysyl-D-alanyl-D-alanine + di-trans,poly-cis-Undecaprenyl phosphate <=> UMP + Undecaprenyl-diphospho-N-acetylmuramoyl-L-alanyl-D-glutamyl-meso-2,6-diaminopimeloyl-D-alanyl-D-alanine (R05630, EC 2.7.8.13). Catalysed by phospho-N-acetylmuramoyl-pentapeptide-transferase: SerAS12_0692.
* Undecaprenyl-diphospho-N-acetylmuramoyl-L-alanyl-D-glutamyl-meso-2,6-diaminopimeloyl-D-alanyl-D-alanine <=> Undecaprenyl-diphospho-N-acetylmuramoyl-(N-acetylglucosamine)-L-alanyl-D-glutamyl-meso-2,6-diaminopimeloyl-D-alanyl-D-alanine. Undecaprenyl-diphospho-N-acetylmuramoyl-L-alanyl-D-glutamyl-meso-2,6-diaminopimeloyl-D-alanyl-D-alanine + UDP-N-acetyl-alpha-D-glucosamine <=> Undecaprenyl-diphospho-N-acetylmuramoyl-(N-acetylglucosamine)-L-alanyl-D-glutamyl-meso-2,6-diaminopimeloyl-D-alanyl-D-alanine + UDP (R05032, EC 2.4.1.227). Catalysed by UDP-N-acetylglucosamine--N-acetylmuramyl-(pentapeptide) pyrophosphoryl-undecaprenol N-acetylglucosamine transferase: SerAS12_0695.
* UDP-glucose <=> D-Glucose 1-phosphate. UDP-glucose + H2O <=> UMP + D-Glucose 1-phosphate (R00287, EC 3.6.1.9). Catalysed by nucleoside triphosphate diphosphatase: SerAS12_0728.
* Sucrose <=> D-Glucose + D-Fructose. Sucrose + H2O <=> D-Fructose + D-Glucose (R00801, EC 3.2.1.10, 3.2.1.20, 3.2.1.26). Catalysed by oligo-1,6-glucosidase: SerAS12_2261; alpha-glucosidase: SerAS12_0974, SerAS12_2516, SerAS12_3803; beta-fructofuranosidase: SerAS12_2026, SerAS12_4351.
* UDP-glucose <=> alpha,alpha'-Trehalose 6-phosphate. UDP-glucose + alpha-D-Glucose 6-phosphate <=> UDP + alpha,alpha'-Trehalose 6-phosphate (R02737, EC 2.4.1.15). Catalysed by trehalose 6-phosphate synthase: SerAS12_0520.
* alpha,alpha'-Trehalose 6-phosphate <=> D-Glucose. H2O + alpha,alpha'-Trehalose 6-phosphate <=> D-Glucose + D-Glucose 6-phosphate (R00837, EC 3.2.1.122, 3.2.1.93). Catalysed by trehalose-6-phosphate hydrolase: SerAS12_0473; maltose-6'-phosphate glucosidase: SerAS12_2258, SerAS12_3822.
* UDP-glucose <=> Cellulose. UDP-glucose + Cellulose <=> UDP + Cellulose (R02889, EC 2.4.1.12). Catalysed by cellulose synthase (UDP-forming): SerAS12_0110.
* Cellobiose <=> D-Glucose. Cellobiose + H2O <=> 2 D-Glucose (R00306, EC 3.2.1.21). Catalysed by beta-glucosidase: SerAS12_1343.
* Cellodextrin <=> Cellobiose. Cellodextrin + (n-2) H2O <=> (n-2) D-Glucose + Cellobiose (R02887, EC 3.2.1.21). Catalysed by beta-glucosidase: SerAS12_1343.
* beta-D-Glucoside <=> D-Glucose. beta-D-Glucoside + H2O <=> D-Glucose + ROH (R03527, EC 3.2.1.21). Catalysed by beta-glucosidase: SerAS12_1343.
* L-Gulonate <=> D-Fructuronate. L-Gulonate + NAD+ <=> D-Fructuronate + NADH + H+ (R10848, EC 1.1.1.380). Catalysed by L-gulonate 5-dehydrogenase: SerAS12_3771.
* 3-Dehydro-L-gulonate <=> (4R,5S)-4,5,6-Trihydroxy-2,3-dioxohexanoate. 3-Dehydro-L-gulonate + NAD+ <=> (4R,5S)-4,5,6-Trihydroxy-2,3-dioxohexanoate + NADH + H+ (R02637, EC 1.1.1.130). Catalysed by 3-dehydro-L-gulonate 2-dehydrogenase: SerAS12_4140.
* 3-Dehydro-L-gulonate <=> (4R,5S)-4,5,6-Trihydroxy-2,3-dioxohexanoate. 3-Dehydro-L-gulonate + NADP+ <=> (4R,5S)-4,5,6-Trihydroxy-2,3-dioxohexanoate + NADPH + H+ (R02639, EC 1.1.1.130). Catalysed by 3-dehydro-L-gulonate 2-dehydrogenase: SerAS12_4140.
* 3-Dehydro-L-gulonate <=> 3-Dehydro-L-gulonate 6-phosphate. 3-Dehydro-L-gulonate + ATP <=> 3-Dehydro-L-gulonate 6-phosphate + ADP (R07127, EC 2.7.1.53). Catalysed by L-xylulokinase: SerAS12_4143.
* L-Xylulose <=> L-Xylulose 5-phosphate. ATP + L-Xylulose <=> ADP + L-Xylulose 5-phosphate (R01901, EC 2.7.1.53). Catalysed by L-xylulokinase: SerAS12_4143.
* L-Arabinose <=> L-Ribulose (R01761, EC 5.3.1.4). Catalysed by L-arabinose isomerase: SerAS12_2193.
* O-Succinyl-L-homoserine <=> 2-Oxobutanoate. O-Succinyl-L-homoserine + H2O <=> 2-Oxobutanoate + Succinate + Ammonia (R00999, EC 2.5.1.48). Catalysed by cystathionine gamma-synthase: SerAS12_4883.
* O-Succinyl-L-homoserine <=> L-Homocysteine. O-Succinyl-L-homoserine + Hydrogen sulfide <=> L-Homocysteine + Succinate (R01288, EC 2.5.1.48). Catalysed by cystathionine gamma-synthase: SerAS12_4883.
* Indolepyruvate <=> Indole-3-acetaldehyde. Indolepyruvate <=> Indole-3-acetaldehyde + CO2 (R01974, EC 4.1.1.74). Catalysed by indolepyruvate decarboxylase: SerAS12_3606.
* Phenylacetyl-CoA <=> Phenylacetic acid. Phenylacetyl-CoA + H2O <=> Phenylacetic acid + CoA (R09840, EC 3.1.2.-). Catalysed by acyl-CoA thioesterase: SerAS12_3152.
* 3-Oxoadipyl-CoA <=> 3-Oxoadipate. Succinyl-CoA + 3-Oxoadipate <=> Succinate + 3-Oxoadipyl-CoA (R02990, EC 2.8.3.6). Catalysed by 3-oxoadipate CoA-transferase, alpha subunit: SerAS12_3105; 3-oxoadipate CoA-transferase, beta subunit: SerAS12_3106.
* 3,4-Dihydroxyphenylacetaldehyde <=> 3,4-Dihydroxyphenylacetate. 3,4-Dihydroxyphenylacetaldehyde + NAD+ + H2O <=> 3,4-Dihydroxyphenylacetate + NADH + H+ (R03300, EC 1.2.1.39). Catalysed by phenylacetaldehyde dehydrogenase: SerAS12_0909.
* 3-Hydroxyanthranilate <=> Cinnavalininate. 2 3-Hydroxyanthranilate + 4 Oxygen <=> Cinnavalininate + 2 Superoxide + 2 Hydrogen peroxide + 2 H+ (R02670, EC 1.11.1.21, 1.11.1.6). Catalysed by catalase: SerAS12_3475; catalase-peroxidase: SerAS12_3307.
* Nicotinate D-ribonucleotide <=> Nicotinate. Nicotinate D-ribonucleotide + Diphosphate + ADP + Orthophosphate <=> Nicotinate + 5-Phospho-alpha-D-ribose 1-diphosphate + ATP + H2O + H+ (R01724, EC 6.3.4.21). Catalysed by nicotinate phosphoribosyltransferase: SerAS12_1703.
* Nicotinate <=> Nicotinamide. Nicotinamide + H2O <=> Nicotinate + Ammonia (R01268, EC 3.5.1.19). Catalysed by nicotinamidase/pyrazinamidase: SerAS12_2756.
* Nicotinate D-ribonucleotide <=> Deamino-NAD+. Deamino-NAD+ + H2O <=> AMP + Nicotinate D-ribonucleotide (R03004, EC 3.6.1.22, 3.6.1.9). Catalysed by NAD+ diphosphatase: SerAS12_0248; nucleoside triphosphate diphosphatase: SerAS12_0728.
* Nicotinate D-ribonucleotide <=> Nicotinate D-ribonucleoside. Nicotinate D-ribonucleotide + H2O <=> Nicotinate D-ribonucleoside + Orthophosphate (R03346, EC 3.1.3.5). Catalysed by 5'-nucleotidase: SerAS12_1196; 5'/3'-nucleotidase: SerAS12_0753; 5'-nucleotidase / UDP-sugar diphosphatase: SerAS12_1075.
* Nicotinate D-ribonucleoside <=> Nicotinate. Nicotinate D-ribonucleoside + Orthophosphate <=> Nicotinate + alpha-D-Ribose 1-phosphate + H+ (R02295, EC 2.4.2.1). Catalysed by purine-nucleoside phosphorylase: SerAS12_4371; purine-nucleoside phosphorylase: SerAS12_0604.
* NAD+ <=> NADP+. ATP + NAD+ <=> ADP + NADP+ (R00104, EC 2.7.1.23). Catalysed by NAD+ kinase: SerAS12_3877.
* NAD+ <=> NADP+. NADPH + NAD+ <=> NADP+ + NADH (R00112, EC 1.6.1.1). Catalysed by NAD(P) transhydrogenase: SerAS12_4869.
* NAD+ <=> Nicotinamide. NAD+ + Histone N6-acetyl-L-lysine + H2O <=> Nicotinamide + Histone-L-lysine + O-Acetyl-ADP-ribose + H+ (R10633, EC 2.3.1.286). Catalysed by NAD-dependent protein deacetylase/lipoamidase: SerAS12_1956.
* NAD+ <=> Nicotinamide. NAD+ + Protein N6-acetyl-L-lysine + H2O <=> Nicotinamide + Protein lysine + O-Acetyl-ADP-ribose + H+ (R10634, EC 2.3.1.286). Catalysed by NAD-dependent protein deacetylase/lipoamidase: SerAS12_1956.
* NAD+ <=> NADP+. NADPH + NAD+ + H+ <=> NADP+ + NADH + H+ (R13176, EC 7.1.1.1). Catalysed by proton-translocating NAD(P)+ transhydrogenase subunit alpha: SerAS12_2580; proton-translocating NAD(P)+ transhydrogenase subunit beta: SerAS12_2579.
* dGDP <=> dGTP. dGTP + Pyruvate <=> dGDP + Phosphoenolpyruvate (R01858, EC 2.7.1.40). Catalysed by pyruvate kinase: SerAS12_2129, SerAS12_2863.
* dGDP <=> dGMP. ATP + dGMP <=> ADP + dGDP (R02090, EC 2.7.4.8). Catalysed by guanylate kinase: SerAS12_4954.
* dCDP <=> dCMP. ATP + dCMP <=> ADP + dCDP (R01665, EC 2.7.4.25). Catalysed by CMP/dCMP kinase: SerAS12_1679.
* 2-(alpha-D-Mannosyl)-3-phosphoglycerate <=> 2-O-(alpha-D-Mannosyl)-D-glycerate. 2-(alpha-D-Mannosyl)-3-phosphoglycerate + H2O <=> 2-O-(alpha-D-Mannosyl)-D-glycerate + Orthophosphate (R05790, EC 3.1.3.70). Catalysed by mannosyl-3-phosphoglycerate phosphatase: SerAS12_2301.
* L-Galactonate <=> D-Tagaturonate. L-Galactonate + NAD+ <=> D-Tagaturonate + NADH + H+ (R12146, EC 1.1.1.414). Catalysed by L-galactonate 5-dehydrogenase: SerAS12_1388.
* L-Alanine <=> D-Alanine (R00401, EC 5.1.1.1). Catalysed by alanine racemase: SerAS12_2780, SerAS12_4554.
* Formate <=> CO2. Formate + NAD+ <=> H+ + CO2 + NADH (R00519, EC 1.17.1.9). Catalysed by formate dehydrogenase major subunit: SerAS12_0042; formate dehydrogenase iron-sulfur subunit: SerAS12_0043; formate dehydrogenase subunit gamma: SerAS12_0044.
* 4-Guanidinobutanoate <=> 4-Aminobutanoate. 4-Guanidinobutanoate + H2O <=> 4-Aminobutanoate + Urea (R01990, EC 3.5.3.7). Catalysed by guanidinobutyrase: SerAS12_1590.
* L-Arginine <=> D-Arginine (R00567, EC 5.1.1.10). Catalysed by amino-acid racemase: SerAS12_3603.
* Indole <=> L-Tryptophan. L-Serine + Indole <=> L-Tryptophan + H2O (R00674, EC 4.2.1.20). Catalysed by tryptophan synthase alpha chain: SerAS12_2667; tryptophan synthase beta chain: SerAS12_2666.
* 3-Dehydroshikimate <=> Shikimate. Shikimate + PQQ <=> 3-Dehydroshikimate + PQQH2 (R02415, EC 1.1.5.8). Catalysed by quinate dehydrogenase (quinone): SerAS12_2394.
* 3-Dehydroshikimate <=> Shikimate. Shikimate + NAD+ <=> 3-Dehydroshikimate + NADH + H+ (R06847, EC 1.1.1.24). Catalysed by quinate/shikimate dehydrogenase (NAD+): SerAS12_2493.
* Pyridoxal phosphate <=> Pyridoxamine phosphate. Pyridoxamine phosphate + H2O + Oxygen <=> Pyridoxal phosphate + Ammonia + Hydrogen peroxide (R00277, EC 1.4.3.5). Catalysed by pyridoxamine 5'-phosphate oxidase: SerAS12_2159.
* Pyridoxamine phosphate <=> Pyridoxamine. ATP + Pyridoxamine <=> ADP + Pyridoxamine phosphate (R02493, EC 2.7.1.35). Catalysed by pyridoxine kinase: SerAS12_2161, SerAS12_2571.
* D-Gluconic acid <=> D-Glucono-1,5-lactone. D-Glucono-1,5-lactone + H2O <=> D-Gluconic acid (R01519, EC 3.1.1.17). Catalysed by gluconolactonase: SerAS12_4139.
* D-Glucono-1,5-lactone <=> D-Glucose. D-Glucose + Ubiquinone <=> D-Glucono-1,5-lactone + Ubiquinol (R06620, EC 1.1.5.2). Catalysed by quinoprotein glucose dehydrogenase: SerAS12_3175.
* D-Gluconic acid <=> 6-Phospho-D-gluconate. ATP + D-Gluconic acid <=> ADP + 6-Phospho-D-gluconate (R01737, EC 2.7.1.12). Catalysed by gluconokinase: SerAS12_4595, SerAS12_4743.
* O-Phospho-L-serine <=> L-Cysteine. O-Phospho-L-serine + Hydrogen sulfide <=> L-Cysteine + Orthophosphate (R07274, EC 2.5.1.47). Catalysed by cysteine synthase: SerAS12_1018, SerAS12_3639.
* Thiamine <=> 5-(2-Hydroxyethyl)-4-methylthiazole + 4-Amino-5-hydroxymethyl-2-methylpyrimidine. Thiamine + H2O <=> 4-Amino-5-hydroxymethyl-2-methylpyrimidine + 5-(2-Hydroxyethyl)-4-methylthiazole + H+ (R02133, EC 3.5.99.2). Catalysed by thiaminase (transcriptional activator TenA): SerAS12_3210.
* Thiamine <=> Thiamin monophosphate. ATP + Thiamine <=> ADP + Thiamin monophosphate (R02134, EC 2.7.1.89). Catalysed by thiamine kinase: SerAS12_1871.
* Thiamine <=> 5-(2-Hydroxyethyl)-4-methylthiazole. Thiamine + Pyridine <=> Heteropyrithiamine + 5-(2-Hydroxyethyl)-4-methylthiazole (R02863, EC 2.5.1.2). Catalysed by thiamine pyridinylase: SerAS12_2400.
* 4-Amino-5-aminomethyl-2-methylpyrimidine <=> 4-Amino-5-hydroxymethyl-2-methylpyrimidine. 4-Amino-5-aminomethyl-2-methylpyrimidine + H2O <=> 4-Amino-5-hydroxymethyl-2-methylpyrimidine + Ammonia (R09993, EC 3.5.99.2). Catalysed by thiaminase (transcriptional activator TenA): SerAS12_3210.
* Thymine <=> Thymidine. Thymidine + Orthophosphate <=> Thymine + 2-Deoxy-D-ribose 1-phosphate (R01570, EC 2.4.2.2, 2.4.2.4). Catalysed by thymidine phosphorylase: SerAS12_0602; purine/pyrimidine-nucleoside phosphorylase: SerAS12_0948.
* Thymidine <=> dTMP. ATP + Thymidine <=> ADP + dTMP (R01567, EC 2.7.1.21). Catalysed by thymidine kinase: SerAS12_2736.
* dTTP <=> dTMP. dTTP + H2O <=> dTMP + Diphosphate (R11323, EC 3.6.1.9, 3.6.1.-). Catalysed by nucleoside triphosphate diphosphatase: SerAS12_0728; nucleoside triphosphate pyrophosphatase: SerAS12_4513.
* dTMP <=> Thymine. dTMP + H2O <=> Thymine + 2-Deoxy-D-ribose 1-phosphate (R12956, EC 3.2.2.10). Catalysed by pyrimidine/purine-5'-nucleotide nucleosidase: SerAS12_3991.
* Thymidine <=> dTMP. dTMP + H2O <=> Thymidine + Orthophosphate (R01569, EC 3.1.3.5, 3.1.3.89). Catalysed by 5'-nucleotidase: SerAS12_1196; 5'/3'-nucleotidase: SerAS12_0753; 5'-nucleotidase: SerAS12_3444; 5'-deoxynucleotidase: SerAS12_3510; 5'-nucleotidase / UDP-sugar diphosphatase: SerAS12_1075.
* 7,8-Diaminononanoate <=> 8-Amino-7-(carboxyamino)nonanoate. 7,8-Diaminononanoate + CO2 <=> 8-Amino-7-(carboxyamino)nonanoate (R12933, EC 6.3.3.3). Catalysed by dethiobiotin synthetase: SerAS12_1282, SerAS12_2235.
* 3-Hydroxypimeloyl-CoA <=> 3-Oxopimeloyl-CoA. 3-Hydroxypimeloyl-CoA + NAD+ <=> 3-Oxopimeloyl-CoA + NADH + H+ (R05305, EC 1.1.1.35). Catalysed by 3-hydroxyacyl-CoA dehydrogenase / enoyl-CoA hydratase / 3-hydroxybutyryl-CoA epimerase: SerAS12_3570; 3-hydroxyacyl-CoA dehydrogenase / enoyl-CoA hydratase / 3-hydroxybutyryl-CoA epimerase / enoyl-CoA isomerase: SerAS12_0217.
* 3-Oxopimeloyl-CoA <=> Glutaryl-CoA. 3-Oxopimeloyl-CoA + CoA <=> Glutaryl-CoA + Acetyl-CoA (R05586, EC 2.3.1.16). Catalysed by acetyl-CoA acyltransferase: SerAS12_0216, SerAS12_3571.
* Biotin <=> Biotinyl-5'-AMP. ATP + Biotin <=> Diphosphate + Biotinyl-5'-AMP (R01074, EC 6.3.4.15). Catalysed by BirA family transcriptional regulator, biotin operon repressor / biotin---[acetyl-CoA-carboxylase] ligase: SerAS12_0224.
* Biotinyl-5'-AMP <=> Holo-[carboxylase]. Biotinyl-5'-AMP + Apo-[carboxylase] <=> AMP + Holo-[carboxylase] (R05145, EC 6.3.4.15). Catalysed by BirA family transcriptional regulator, biotin operon repressor / biotin---[acetyl-CoA-carboxylase] ligase: SerAS12_0224.
* (S)-Allantoin <=> (R)(-)-Allantoin (R03925, EC 5.1.99.3). Catalysed by allantoin racemase: SerAS12_0839.
* Allantoate <=> (S)-Ureidoglycine. Allantoate + H2O <=> (S)-Ureidoglycine + Ammonia + CO2 (R02423, EC 3.5.3.9). Catalysed by allantoate deiminase: SerAS12_0860.
* Urea <=> Urea-1-carboxylate. ATP + Urea + HCO3- <=> ADP + Orthophosphate + Urea-1-carboxylate (R00774, EC 6.3.4.6). Catalysed by urea/guanidine carboxylase: SerAS12_1395.
* Urea-1-carboxylate <=> CO2. Urea-1-carboxylate + H2O <=> 2 CO2 + 2 Ammonia (R00005, EC 3.5.1.54). Catalysed by allophanate hydrolase: SerAS12_1394.
* HCO3- <=> CO2. HCO3- + H+ <=> CO2 + H2O (R10092, EC 4.2.1.1). Catalysed by carbonic anhydrase: SerAS12_0261, SerAS12_0501, SerAS12_4205; carbonic anhydrase: SerAS12_4527.
* (S)-Ureidoglycine <=> Glycine. (S)-Ureidoglycine + Glyoxylate <=> Glycine + Oxalureate (R10908, EC 2.6.1.112). Catalysed by (S)-ureidoglycine---glyoxylate transaminase: SerAS12_0859.
* Starch <=> Dextrin. Starch <=> Dextrin + Maltose (R02112, EC 3.2.1.1). Catalysed by alpha-amylase: SerAS12_0014, SerAS12_1363.
* Maltodextrin <=> Maltose. Maltodextrin + H2O <=> Maltose (R11262, EC 3.2.1.1). Catalysed by alpha-amylase: SerAS12_0014, SerAS12_1363.
* Maltose <=> D-Glucose. Maltose + H2O <=> 2 D-Glucose (R00028, EC 3.2.1.20). Catalysed by alpha-glucosidase: SerAS12_0974, SerAS12_2516, SerAS12_3803.
* Maltose <=> D-Glucose. Amylose + n D-Glucose <=> n Maltose (R05196, EC 2.4.1.25). Catalysed by 4-alpha-glucanotransferase: SerAS12_4724.
* Tetrahydrobiopterin <=> 7,8-Dihydrobiopterin. Tetrahydrobiopterin + NADP+ <=> 7,8-Dihydrobiopterin + NADPH + H+ (R11765, EC 1.5.1.3). Catalysed by dihydrofolate reductase: SerAS12_0654.
* O-Acetyl-L-serine <=> S-Sulfo-L-cysteine. O-Acetyl-L-serine + Thiosulfate <=> S-Sulfo-L-cysteine + Acetate (R03132, EC 2.5.1.144). Catalysed by S-sulfo-L-cysteine synthase (O-acetyl-L-serine-dependent): SerAS12_3648.
* Naringenin <=> Naringenin 7-O-beta-D-glucoside. Naringenin 7-O-beta-D-glucoside + H2O <=> Naringenin + beta-D-Glucose (R13081, EC 3.2.1.21). Catalysed by beta-glucosidase: SerAS12_1343.
* L-2,4-Diaminobutanoate <=> 1,3-Diaminopropane. L-2,4-Diaminobutanoate <=> 1,3-Diaminopropane + CO2 (R07650, EC 4.1.1.86). Catalysed by L-2,4-diaminobutyrate decarboxylase: SerAS12_2398.
* (S)-4-Hydroxymandelonitrile <=> Dhurrin. Dhurrin + H2O <=> (S)-4-Hydroxymandelonitrile + beta-D-Glucose (R10035, EC 3.2.1.21). Catalysed by beta-glucosidase: SerAS12_1343.
* N-Acylsphingosine <=> Glucosylceramide. Glucosylceramide + H2O <=> D-Glucose + N-Acylsphingosine (R01498, EC 3.2.1.45). Catalysed by glucosylceramidase: SerAS12_2178.
* Reduced FMN <=> FMN. Reduced FMN + NADP+ <=> FMN + NADPH + H+ (R05706, EC 1.5.1.38). Catalysed by FMN reductase: SerAS12_1711.
* Reduced FMN <=> Prenylated FMNH2. Dimethylallyl phosphate + Reduced FMN <=> Prenylated FMNH2 + Orthophosphate (R11225, EC 2.5.1.129). Catalysed by flavin prenyltransferase: SerAS12_3526.
